Lactobacillus paracasei NRIC 1917 (Tjmoutinho/Lactobacillus): Streptomycin biosynthesis
Organism: Lacticaseibacillus paracasei NRIC 1917
4 reactions and 5 genes.
The model file names no subsystems; reactions are grouped by the subsystem or pathway that their identifiers have in BiGG, VMH, KEGG or MetaCyc, so a group may be only a fragment of its pathway.

1. dTDPglucose 4,6-hydro-lyase (rxn01997_c), EC 4.2.1.46
   dTDPglucose => H2O + dTDP-4-oxo-6-deoxy-D-glucose  (cytosol)
   Genes: 1435039_._3_._peg_._1547 or 1435039_._3_._peg_._3022

2. 1D-myo-Inositol 3-phosphate phosphohydrolase (rxn00883_c), EC 3.1.3.25
   H2O + Inositol 3-phosphate => Phosphate + L-Inositol  (cytosol)
   Genes: 1435039_._3_._peg_._1430

3. ATP:streptomycin 6-phosphotransferase (rxn01593_c), EC 2.7.1.72
   ATP + Streptomycin <=> ADP + Streptomycin 6-phosphate  (cytosol)
   Genes: 1435039_._3_._peg_._1488

4. ATP:D-glucose 6-phosphotransferase (rxn00216_c), EC 2.7.1.1, 2.7.1.2
   ATP + D-Glucose <=> ADP + H+ + D-glucose-6-phosphate  (cytosol)
   Genes: 1435039_._3_._peg_._2295

Genes: 1435039_._3_._peg_._1547, 1435039_._3_._peg_._3022, 1435039_._3_._peg_._1430, 1435039_._3_._peg_._1488, 1435039_._3_._peg_._2295